Pathway: Sulfur cycle - Yersinia pestis PBM19
KEGG pathway ypw01320
Organism: Yersinia pestis PBM19 (Prokaryotes > Bacteria > Enterobacteria > Yersinia)
Genes are placed on KEGG's reference pathway by orthology. The organism may not use every step.
Class: Pathway map

Sulfur is one of the six most common chemical elements CHNOPS that constitute living organisms. This map shows a biogeochemical cycle of sulfur compounds and how different microorganisms are responsible for chemical transformations under different environments including atmospheric, hydrospheric and lithospheric environments. Details of chemical reactions and responsible enzymes are shown in map00920 for Sulfur metabolism. Here chemical transformations are represented by KEGG modules, including sulfur reduction from elemental sulfur to hydrogen sulfide by sulfur-reducing bacteria and archaea, sulfide oxidation from hydrogen sulfide to elemental sulfur by sulfur-oxidizing phototrophs, sulfur oxidataion from thiosulfate to sulfate by sulfur-oxidizing chemotrophs, dissimilatory sulfate reduction by sulfate-reducing bacteria and archaea, and assimilatory sulfate reduction by both prokaryotes and eukaryotes excluding animals.

Assimilatory sulfate reduction, sulfate => H2S (module M00176, complete in this genome)
Step 1: Sulfate => Adenylyl sulfate. ATP + Sulfate <=> Diphosphate + Adenylyl sulfate (R00529, EC 2.7.7.4). Catalysed by sulfate adenylyltransferase subunit 1: cysN (CH59_2684); sulfate adenylyltransferase subunit 2: cysD (CH59_2683).
Step 2: Adenylyl sulfate => 3'-Phosphoadenylyl sulfate. ATP + Adenylyl sulfate <=> ADP + 3'-Phosphoadenylyl sulfate (R00509, EC 2.7.1.25). Catalysed by adenylylsulfate kinase: cysC (CH59_2685).
Step 3: 3'-Phosphoadenylyl sulfate => Sulfite. Thioredoxin + 3'-Phosphoadenylyl sulfate <=> Thioredoxin disulfide + Sulfite + Adenosine 3',5'-bisphosphate (R02021, EC 1.8.4.8). Catalysed by phosphoadenosine phosphosulfate reductase: CH59_2677.
Step 4: Sulfite => Hydrogen sulfide. Hydrogen sulfide + 3 NADP+ + 3 H2O <=> Sulfite + 3 NADPH + 3 H+ (R00858, EC 1.8.1.2). Catalysed by sulfite reductase (NADPH) flavoprotein alpha-component: CH59_2675; sulfite reductase (NADPH) hemoprotein beta-component: cysI (CH59_2676).

Further reactions
* Hydrogen sulfide => L-Cysteine. O-Acetyl-L-serine + Hydrogen sulfide <=> L-Cysteine + Acetate (R00897, EC 2.5.1.47). Catalysed by cysteine synthase: CH59_1970, CH59_2914, cysK (CH59_3077).

Modules complete in this genome
* Cysteine biosynthesis, serine => cysteine (M00021)
* Assimilatory sulfate reduction, sulfate => H2S (M00176)
